NAD metabolism in Dialister microaerophilus UPII 345 E
Subsystem of AGORA2 Dialister microaerophilus UPII 345 E, a genome-scale metabolic model of Dialister microaerophilus UPII 345 E, version 2.01. It holds 7 reactions and 6 genes.

- ATP + Nicotinamide adenine dinucleotide → ADP + proton + Nicotinamide adenine dinucleotide phosphate in the cytosol. NAD Kinase (EC 2.7.1.23), encoded by HMPREF9220_RS02445.
- dTTP + Nicotinamide adenine dinucleotide → dTDP + proton + Nicotinamide adenine dinucleotide phosphate in the cytosol. NAD kinase (dTTP) (EC 2.7.1.23), encoded by HMPREF9220_RS02445.
- Water + Nicotinamide → Nicotinate + Ammonium in the cytosol. nicotinamidase (EC 3.5.1.19), encoded by HMPREF9220_RS06180.
- proton + Nicotinate + 5-Phospho-alpha-D-ribose 1-diphosphate → Nicotinate D-ribonucleotide + Diphosphate in the cytosol. NAPRTase (EC 2.4.2.11), encoded by HMPREF9220_RS04335.
- ATP + proton + Nicotinate D-ribonucleotide → Deamino-NAD+ + Diphosphate in the cytosol. Nicotinate-Nucleotide Adenylyltransferase (EC 2.7.7.1, 2.7.7.18), encoded by HMPREF9220_RS03265.
- ATP + Deamino-NAD+ + Ammonium → AMP + proton + Nicotinamide adenine dinucleotide + Diphosphate in the cytosol. NAD synthase (nh3) (EC 6.3.1.5, 6.3.5.1), encoded by HMPREF9220_RS04230.
- 5,6-Dimethylbenzimidazole + Nicotinate D-ribonucleotide → N1-(5-Phospho-alpha-D-ribosyl)-5,6-dimethylbenzimidazole + proton + Nicotinate in the cytosol. Nicotinate-nucleotide dimethylbenzimidazole phosphoribosyltransferase (EC 2.4.2.21), encoded by HMPREF9220_RS05035.